SLIME pseudo reaction in an organism or community that the file does not name (part 2 of 2)
Subsystem of Model Exported from COBRA Toolbox (emilpaulitz/PCM), a genome-scale metabolic model of an organism or community that the file does not name. It holds 210 reactions.

reaction | equation | compartment | EC | gene rule | PMID
SLIME reaction | [GL0301] TG(18:1(9Z)/18:2(9Z,12Z)/18:0) [plastoglobuli] → FA 18:0 chain [chloroplast] + FA 18:1(9Z) chain [chloroplast] + FA 18:2(9Z,12Z) chain [chloroplast] + TG backbone [chloroplast] | several | - | - | -
SLIME reaction | [GL0301] TG(18:2(9Z,12Z)/18:2(9Z,12Z)/18:0) [plastoglobuli] → FA 18:0 chain [chloroplast] + 2 FA 18:2(9Z,12Z) chain [chloroplast] + TG backbone [chloroplast] | several | - | - | -
SLIME reaction | [GL0301] TG(18:1(9Z)/18:2(9Z,12Z)/18:1(9Z)) [plastoglobuli] → 2 FA 18:1(9Z) chain [chloroplast] + FA 18:2(9Z,12Z) chain [chloroplast] + TG backbone [chloroplast] | several | - | - | -
SLIME reaction | [GL0301] TG(18:2(9Z,12Z)/18:3(9Z,12Z,15Z)/18:0) [plastoglobuli] → FA 18:0 chain [chloroplast] + FA 18:2(9Z,12Z) chain [chloroplast] + FA 18:3(9Z,12Z,15Z) chain [chloroplast] + TG backbone [chloroplast] | several | - | - | -
SLIME reaction | [GL0301] TG(18:1(9Z)_18:2(9Z,12Z)_18:2(9Z,12Z)) [plastoglobuli] → FA 18:1(9Z) chain [chloroplast] + 2 FA 18:2(9Z,12Z) chain [chloroplast] + TG backbone [chloroplast] | several | - | - | -
SLIME reaction | [GL0301] TG(18:3(9Z,12Z,15Z)/18:3(9Z,12Z,15Z)/18:0) [plastoglobuli] → FA 18:0 chain [chloroplast] + 2 FA 18:3(9Z,12Z,15Z) chain [chloroplast] + TG backbone [chloroplast] | several | - | - | -
SLIME reaction | [GL0301] TG(18:1(9Z)_18:2(9Z,12Z)_18:3(9Z,12Z,15Z)) [plastoglobuli] → FA 18:1(9Z) chain [chloroplast] + FA 18:2(9Z,12Z) chain [chloroplast] + FA 18:3(9Z,12Z,15Z) chain [chloroplast] + TG backbone [chloroplast] | several | - | - | -
SLIME reaction | [GL0301] TG(18:2(9Z,12Z)/18:2(9Z,12Z)/18:2(9Z,12Z)) [plastoglobuli] → 3 FA 18:2(9Z,12Z) chain [chloroplast] + TG backbone [chloroplast] | several | - | - | -
SLIME reaction | [GL0301] TG(18:3(9Z,12Z,15Z)/18:3(9Z,12Z,15Z)/18:1(9Z)) [plastoglobuli] → FA 18:1(9Z) chain [chloroplast] + 2 FA 18:3(9Z,12Z,15Z) chain [chloroplast] + TG backbone [chloroplast] | several | - | - | -
SLIME reaction | [GL0301] TG(18:2(9Z,12Z)_18:2(9Z,12Z)_18:3(9Z,12Z,15Z)) [plastoglobuli] → 2 FA 18:2(9Z,12Z) chain [chloroplast] + FA 18:3(9Z,12Z,15Z) chain [chloroplast] + TG backbone [chloroplast] | several | - | - | -
SLIME reaction | [GL0301] TG(18:2(9Z,12Z)_18:3(9Z,12Z,15Z)_18:3(9Z,12Z,15Z)) [plastoglobuli] → FA 18:2(9Z,12Z) chain [chloroplast] + 2 FA 18:3(9Z,12Z,15Z) chain [chloroplast] + TG backbone [chloroplast] | several | - | - | -
SLIME reaction | [GL0301] TG(18:3(9Z,12Z,15Z)/18:3(9Z,12Z,15Z)/18:3(9Z,12Z,15Z)) [plastoglobuli] → 3 FA 18:3(9Z,12Z,15Z) chain [chloroplast] + TG backbone [chloroplast] | several | - | - | -
SLIME reaction | [GP1301] CDP-DG(18:1(9Z)/16:0), prokaryotic [chloroplastMembrane] → FA 16:0 chain [chloroplast] + FA 18:1(9Z) chain [chloroplast] + CDP-DG C34 backbone [chloroplast] | several | - | - | -
SLIME reaction | [FA0101] FA 16:1(7Z) [chloroplastMembrane] → FA 16:1(7Z) chain [chloroplast] + fatty acid backbone [chloroplast] | several | - | - | -
SLIME reaction | [FA0101] FA 16:2(7Z,10Z) [chloroplastMembrane] → FA 16:2(7Z,10Z) chain [chloroplast] + fatty acid backbone [chloroplast] | several | - | - | -
SLIME reaction | [FA0101] FA 16:3(7Z,10Z,13Z) [chloroplastMembrane] → FA 16:3(7Z,10Z,13Z) chain [chloroplast] + fatty acid backbone [chloroplast] | several | - | - | -
SLIME reaction | [FA0101] FA 18:2(9Z,12Z) [chloroplastMembrane] → FA 18:2(9Z,12Z) chain [chloroplast] + fatty acid backbone [chloroplast] | several | - | - | -
SLIME reaction | [FA0101] FA 18:3(9Z,12Z,15Z) [chloroplastMembrane] → FA 18:3(9Z,12Z,15Z) chain [chloroplast] + fatty acid backbone [chloroplast] | several | - | - | -
SLIME reaction | [GP1001] PA(18:1(9Z)/16:0), prokaryotic [chloroplastMembrane] → FA 16:0 chain [chloroplast] + FA 18:1(9Z) chain [chloroplast] + PA backbone [chloroplast] | several | - | - | -
SLIME reaction | PA backbone + PA backbone + PA backbone → PA backbone | chloroplast | - | - | -
SLIME reaction | [GP1001] PA(16:0/18:2(9Z,12Z)), eukaryotic [chloroplastMembrane] → FA 16:0 chain [chloroplast] + FA 18:2(9Z,12Z) chain [chloroplast] + PA backbone [chloroplast] | several | - | - | -
SLIME reaction | [GP0101] PC(16:0/18:2(9Z,12Z)) [outerChloroplastEnvelopeMembrane] → FA 16:0 chain [chloroplast] + FA 18:2(9Z,12Z) chain [chloroplast] + PC backbone [chloroplast] | several | - | - | -
SLIME reaction | PC backbone + PC backbone → PC backbone | chloroplast | - | - | -
SLIME reaction | [GP0101] PC(18:1(9Z)_18:2(9Z,12Z)) [outerChloroplastEnvelopeMembrane] → FA 18:1(9Z) chain [chloroplast] + FA 18:2(9Z,12Z) chain [chloroplast] + PC backbone [chloroplast] | several | - | - | -
SLIME reaction | [GP0101] PC(18:2(9Z,12Z)/18:2(9Z,12Z)) [outerChloroplastEnvelopeMembrane] → 2 FA 18:2(9Z,12Z) chain [chloroplast] + PC backbone [chloroplast] | several | - | - | -
SLIME reaction | [PR010401] Chlorophyll_a → Chlorophyll backbone + Chlorophyll-a chain + Phytyl chain | chloroplast | - | - | -
SLIME reaction | [PR010401] Chlorophyll_b → Chlorophyll backbone + Chlorophyll-b chain + Phytyl chain | chloroplast | - | - | -
SLIME reaction | [GL0201] DG(16:0/16:0) [chloroplastMembrane] → 2 FA 16:0 chain [chloroplast] + DG backbone [chloroplast] | several | - | - | -
SLIME reaction | DG backbone + DG backbone + DG backbone → DG backbone | chloroplast | - | - | -
SLIME reaction | [GL0201] DG(16:1(7Z)_16:0) [chloroplastMembrane] → FA 16:0 chain [chloroplast] + FA 16:1(7Z) chain [chloroplast] + DG backbone [chloroplast] | several | - | - | -
SLIME reaction | [GL0201] DG(16:1(7Z)/16:1(7Z)) [chloroplastMembrane] → 2 FA 16:1(7Z) chain [chloroplast] + DG backbone [chloroplast] | several | - | - | -
SLIME reaction | [GL0201] DG(16:1(7Z)_16:2(7Z,10Z)) [chloroplastMembrane] → FA 16:1(7Z) chain [chloroplast] + FA 16:2(7Z,10Z) chain [chloroplast] + DG backbone [chloroplast] | several | - | - | -
SLIME reaction | [GL0201] DG(16:2(7Z,10Z)/16:2(7Z,10Z)) [chloroplastMembrane] → 2 FA 16:2(7Z,10Z) chain [chloroplast] + DG backbone [chloroplast] | several | - | - | -
SLIME reaction | [GL0201] DG(16:2(7Z,10Z)/16:3(7Z,10Z,13Z)) [chloroplastMembrane] → FA 16:2(7Z,10Z) chain [chloroplast] + FA 16:3(7Z,10Z,13Z) chain [chloroplast] + DG backbone [chloroplast] | several | - | - | -
SLIME reaction | [GL0201] DG(18:1(9Z)_18:2(9Z,12Z)) [chloroplastMembrane] → FA 18:1(9Z) chain [chloroplast] + FA 18:2(9Z,12Z) chain [chloroplast] + DG backbone [chloroplast] | several | - | - | -
SLIME reaction | [GL0201] DG(18:2(9Z,12Z)/18:2(9Z,12Z)) [chloroplastMembrane] → 2 FA 18:2(9Z,12Z) chain [chloroplast] + DG backbone [chloroplast] | several | - | - | -
SLIME reaction | [GL0201] DG(18:2(9Z,12Z)_18:3(9Z,12Z,15Z)) [chloroplastMembrane] → FA 18:2(9Z,12Z) chain [chloroplast] + FA 18:3(9Z,12Z,15Z) chain [chloroplast] + DG backbone [chloroplast] | several | - | - | -
SLIME reaction | [GL0201] DG(18:3(9Z,12Z,15Z)/18:3(9Z,12Z,15Z)) [chloroplastMembrane] → 2 FA 18:3(9Z,12Z,15Z) chain [chloroplast] + DG backbone [chloroplast] | several | - | - | -
SLIME reaction | [GL0201] DG(16:0/18:2(9Z,12Z)), eukaryotic [chloroplastMembrane] → FA 16:0 chain [chloroplast] + FA 18:2(9Z,12Z) chain [chloroplast] + DG backbone [chloroplast] | several | - | - | -
SLIME reaction | [GL0201] DG(16:0/18:3(9Z,12Z,15Z)), eukaryotic [chloroplastMembrane] → FA 16:0 chain [chloroplast] + FA 18:3(9Z,12Z,15Z) chain [chloroplast] + DG backbone [chloroplast] | several | - | - | -
SLIME reaction | [GL0201] DG(18:1(9Z)/16:0), prokaryotic [chloroplastMembrane] → FA 16:0 chain [chloroplast] + FA 18:1(9Z) chain [chloroplast] + DG backbone [chloroplast] | several | - | - | -
SLIME reaction | [GL0201] DG(18:1(9Z)/16:1(7Z)), prokaryotic [chloroplastMembrane] → FA 16:1(7Z) chain [chloroplast] + FA 18:1(9Z) chain [chloroplast] + DG backbone [chloroplast] | several | - | - | -
SLIME reaction | [GL0201] DG(18:1(9Z)/16:2(7Z,10Z)), prokaryotic [chloroplastMembrane] → FA 16:2(7Z,10Z) chain [chloroplast] + FA 18:1(9Z) chain [chloroplast] + DG backbone [chloroplast] | several | - | - | -
SLIME reaction | [GL0201] DG(18:2(9Z,12Z)/16:1(7Z)), prokaryotic [chloroplastMembrane] → FA 16:1(7Z) chain [chloroplast] + FA 18:2(9Z,12Z) chain [chloroplast] + DG backbone [chloroplast] | several | - | - | -
SLIME reaction | [GL0201] DG(18:2(9Z,12Z)/16:2(7Z,10Z)), prokaryotic [chloroplastMembrane] → FA 16:2(7Z,10Z) chain [chloroplast] + FA 18:2(9Z,12Z) chain [chloroplast] + DG backbone [chloroplast] | several | - | - | -
SLIME reaction | [GL0201] DG(18:2(9Z,12Z)/16:3(7Z,10Z,13Z)), prokaryotic [chloroplastMembrane] → FA 16:3(7Z,10Z,13Z) chain [chloroplast] + FA 18:2(9Z,12Z) chain [chloroplast] + DG backbone [chloroplast] | several | - | - | -
SLIME reaction | [GL0201] DG(18:3(9Z,12Z,15Z)/16:2(7Z,10Z)), prokaryotic [chloroplastMembrane] → FA 16:2(7Z,10Z) chain [chloroplast] + FA 18:3(9Z,12Z,15Z) chain [chloroplast] + DG backbone [chloroplast] | several | - | - | -
SLIME reaction | [GL0201] DG(18:3(9Z,12Z,15Z)/16:3(7Z,10Z,13Z)), prokaryotic [chloroplastMembrane] → FA 16:3(7Z,10Z,13Z) chain [chloroplast] + FA 18:3(9Z,12Z,15Z) chain [chloroplast] + DG backbone [chloroplast] | several | - | - | -
SLIME reaction | [GL0501] DGDG(16:0/16:0) [chloroplastMembrane] → 2 FA 16:0 chain [chloroplast] + DGDG C32 backbone [chloroplast] | several | - | - | -
SLIME reaction | DGDG C32 backbone + DGDG C34 backbone + DGDG C36 backbone → DGDG backbone | chloroplast | - | - | -
SLIME reaction | [GL0501] DGDG(16:0_16:1(7Z)) [chloroplastMembrane] → FA 16:0 chain [chloroplast] + FA 16:1(7Z) chain [chloroplast] + DGDG C32 backbone [chloroplast] | several | - | - | -
SLIME reaction | [GL0501] DGDG(16:1(7Z)/16:1(7Z)) [chloroplastMembrane] → 2 FA 16:1(7Z) chain [chloroplast] + DGDG C32 backbone [chloroplast] | several | - | - | -
SLIME reaction | [GL0501] DGDG(16:1(7Z)_16:2(7Z,10Z)) [chloroplastMembrane] → FA 16:1(7Z) chain [chloroplast] + FA 16:2(7Z,10Z) chain [chloroplast] + DGDG C32 backbone [chloroplast] | several | - | - | -
SLIME reaction | [GL0501] DGDG(16:2(7Z,10Z)/16:2(7Z,10Z)) [chloroplastMembrane] → 2 FA 16:2(7Z,10Z) chain [chloroplast] + DGDG C32 backbone [chloroplast] | several | - | - | -
SLIME reaction | [GL0501] DGDG(16:2(7Z,10Z)/16:3(7Z,10Z,13Z)) [chloroplastMembrane] → FA 16:2(7Z,10Z) chain [chloroplast] + FA 16:3(7Z,10Z,13Z) chain [chloroplast] + DGDG C32 backbone [chloroplast] | several | - | - | -
SLIME reaction | [GL0501] DGDG(18:1(9Z)_18:2(9Z,12Z)) [chloroplastMembrane] → FA 18:1(9Z) chain [chloroplast] + FA 18:2(9Z,12Z) chain [chloroplast] + DGDG C36 backbone [chloroplast] | several | - | - | -
SLIME reaction | [GL0501] DGDG(18:2(9Z,12Z)/18:2(9Z,12Z)) [chloroplastMembrane] → 2 FA 18:2(9Z,12Z) chain [chloroplast] + DGDG C36 backbone [chloroplast] | several | - | - | -
SLIME reaction | [GL0501] DGDG(18:2(9Z,12Z)_18:3(9Z,12Z,15Z)) [chloroplastMembrane] → FA 18:2(9Z,12Z) chain [chloroplast] + FA 18:3(9Z,12Z,15Z) chain [chloroplast] + DGDG C36 backbone [chloroplast] | several | - | - | -
SLIME reaction | [GL0501] DGDG(18:3(9Z,12Z,15Z)/18:3(9Z,12Z,15Z)) [chloroplastMembrane] → 2 FA 18:3(9Z,12Z,15Z) chain [chloroplast] + DGDG C36 backbone [chloroplast] | several | - | - | -
SLIME reaction | [GL0501] DGDG(16:0/18:2(9Z,12Z)), eukaryotic [chloroplastMembrane] → FA 16:0 chain [chloroplast] + FA 18:2(9Z,12Z) chain [chloroplast] + DGDG C34 backbone [chloroplast] | several | - | - | -
SLIME reaction | [GL0501] DGDG(16:0/18:3(9Z,12Z,15Z)), eukaryotic [chloroplastMembrane] → FA 16:0 chain [chloroplast] + FA 18:3(9Z,12Z,15Z) chain [chloroplast] + DGDG C34 backbone [chloroplast] | several | - | - | -
SLIME reaction | [GL0501] DGDG(18:1(9Z)/16:0), prokaryotic [chloroplastMembrane] → FA 16:0 chain [chloroplast] + FA 18:1(9Z) chain [chloroplast] + DGDG C34 backbone [chloroplast] | several | - | - | -
SLIME reaction | [GL0501] DGDG(18:1(9Z)/16:1(7Z)), prokaryotic [chloroplastMembrane] → FA 16:1(7Z) chain [chloroplast] + FA 18:1(9Z) chain [chloroplast] + DGDG C34 backbone [chloroplast] | several | - | - | -
SLIME reaction | [GL0501] DGDG(18:2(9Z,12Z)/16:0), prokaryotic [chloroplastMembrane] → FA 16:0 chain [chloroplast] + FA 18:2(9Z,12Z) chain [chloroplast] + DGDG C34 backbone [chloroplast] | several | - | - | -
SLIME reaction | [GL0501] DGDG(18:2(9Z,12Z)/16:1(7Z)), prokaryotic [chloroplastMembrane] → FA 16:1(7Z) chain [chloroplast] + FA 18:2(9Z,12Z) chain [chloroplast] + DGDG C34 backbone [chloroplast] | several | - | - | -
SLIME reaction | [GL0501] DGDG(18:1(9Z)/16:2(7Z,10Z)), prokaryotic [chloroplastMembrane] → FA 16:2(7Z,10Z) chain [chloroplast] + FA 18:1(9Z) chain [chloroplast] + DGDG C34 backbone [chloroplast] | several | - | - | -
SLIME reaction | [GL0501] DGDG(18:3(9Z,12Z,15Z)/16:0), prokaryotic [chloroplastMembrane] → FA 16:0 chain [chloroplast] + FA 18:3(9Z,12Z,15Z) chain [chloroplast] + DGDG C34 backbone [chloroplast] | several | - | - | -
SLIME reaction | [GL0501] DGDG(18:2(9Z,12Z)/16:2(7Z,10Z)), prokaryotic [chloroplastMembrane] → FA 16:2(7Z,10Z) chain [chloroplast] + FA 18:2(9Z,12Z) chain [chloroplast] + DGDG C34 backbone [chloroplast] | several | - | - | -
SLIME reaction | [GL0501] DGDG(18:2(9Z,12Z)/16:3(7Z,10Z,13Z)), prokaryotic [chloroplastMembrane] → FA 16:3(7Z,10Z,13Z) chain [chloroplast] + FA 18:2(9Z,12Z) chain [chloroplast] + DGDG C34 backbone [chloroplast] | several | - | - | -
SLIME reaction | [GL0501] DGDG(18:3(9Z,12Z,15Z)/16:2(7Z,10Z)), prokaryotic [chloroplastMembrane] → FA 16:2(7Z,10Z) chain [chloroplast] + FA 18:3(9Z,12Z,15Z) chain [chloroplast] + DGDG C34 backbone [chloroplast] | several | - | - | -
SLIME reaction | [GL0501] DGDG(18:3(9Z,12Z,15Z)/16:3(7Z,10Z,13Z)), prokaryotic [chloroplastMembrane] → FA 16:3(7Z,10Z,13Z) chain [chloroplast] + FA 18:3(9Z,12Z,15Z) chain [chloroplast] + DGDG C34 backbone [chloroplast] | several | - | - | -
SLIME reaction | [FA0101] FA 16:0 [outerChloroplastEnvelopeMembrane] → FA 16:0 chain [chloroplast] + fatty acid backbone [chloroplast] | several | - | - | -
SLIME reaction | [FA0101] FA 18:0 [outerChloroplastEnvelopeMembrane] → FA 18:0 chain [chloroplast] + fatty acid backbone [chloroplast] | several | - | - | -
SLIME reaction | [FA0101] FA 18:1(9Z) [outerChloroplastEnvelopeMembrane] → FA 18:1(9Z) chain [chloroplast] + fatty acid backbone [chloroplast] | several | - | - | -
SLIME reaction | [GP1005] LPA(16:0/0:0) [chloroplastMembrane] → FA 16:0 chain [chloroplast] + LPA backbone [chloroplast] | several | - | - | -
SLIME reaction | [GP1005] LPA(18:1(9Z)/0:0), prokaryotic [chloroplastMembrane] → FA 18:1(9Z) chain [chloroplast] + LPA backbone [chloroplast] | several | - | - | -
SLIME reaction | [GL0501] MGDG(16:0/16:0) [chloroplastMembrane] → 2 FA 16:0 chain [chloroplast] + MGDG C32 backbone [chloroplast] | several | - | - | -
SLIME reaction | MGDG C32 backbone + MGDG C34 backbone + MGDG C36 backbone → MGDG backbone | chloroplast | - | - | -
SLIME reaction | [GL0501] MGDG(16:0/16:1(7Z)) [chloroplastMembrane] → FA 16:0 chain [chloroplast] + FA 16:1(7Z) chain [chloroplast] + MGDG C32 backbone [chloroplast] | several | - | - | -
SLIME reaction | [GL0501] MGDG(16:1(7Z)/16:1(7Z)) [chloroplastMembrane] → 2 FA 16:1(7Z) chain [chloroplast] + MGDG C32 backbone [chloroplast] | several | - | - | -
SLIME reaction | [GL0501] MGDG(16:0/16:2(7Z,10Z)) [chloroplastMembrane] → FA 16:0 chain [chloroplast] + FA 16:2(7Z,10Z) chain [chloroplast] + MGDG C32 backbone [chloroplast] | several | - | - | -
SLIME reaction | [GL0501] MGDG(16:1(7Z)/16:2(7Z,10Z)) [chloroplastMembrane] → FA 16:1(7Z) chain [chloroplast] + FA 16:2(7Z,10Z) chain [chloroplast] + MGDG C32 backbone [chloroplast] | several | - | - | -
SLIME reaction | [GL0501] MGDG(16:0/16:3(7Z,10Z,13Z)) [chloroplastMembrane] → FA 16:0 chain [chloroplast] + FA 16:3(7Z,10Z,13Z) chain [chloroplast] + MGDG C32 backbone [chloroplast] | several | - | - | -
SLIME reaction | [GL0501] MGDG(16:2(7Z,10Z)/16:2(7Z,10Z)) [chloroplastMembrane] → 2 FA 16:2(7Z,10Z) chain [chloroplast] + MGDG C32 backbone [chloroplast] | several | - | - | -
SLIME reaction | [GL0501] MGDG(16:2(7Z,10Z)/16:3(7Z,10Z,13Z)) [chloroplastMembrane] → FA 16:2(7Z,10Z) chain [chloroplast] + FA 16:3(7Z,10Z,13Z) chain [chloroplast] + MGDG C32 backbone [chloroplast] | several | - | - | -
SLIME reaction | [GL0501] MGDG(18:0/18:2(9Z,12Z)) [chloroplastMembrane] → FA 18:0 chain [chloroplast] + FA 18:2(9Z,12Z) chain [chloroplast] + MGDG C36 backbone [chloroplast] | several | - | - | -
SLIME reaction | [GL0501] MGDG(18:0/18:3(9Z,12Z,15Z)) [chloroplastMembrane] → FA 18:0 chain [chloroplast] + FA 18:3(9Z,12Z,15Z) chain [chloroplast] + MGDG C36 backbone [chloroplast] | several | - | - | -
SLIME reaction | [GL0501] MGDG(18:1(9Z)/18:2(9Z,12Z)) [chloroplastMembrane] → FA 18:1(9Z) chain [chloroplast] + FA 18:2(9Z,12Z) chain [chloroplast] + MGDG C36 backbone [chloroplast] | several | - | - | -
SLIME reaction | [GL0501] MGDG(18:1(9Z)/18:3(9Z,12Z,15Z)) [chloroplastMembrane] → FA 18:1(9Z) chain [chloroplast] + FA 18:3(9Z,12Z,15Z) chain [chloroplast] + MGDG C36 backbone [chloroplast] | several | - | - | -
SLIME reaction | [GL0501] MGDG(18:2(9Z,12Z)/18:2(9Z,12Z)) [chloroplastMembrane] → 2 FA 18:2(9Z,12Z) chain [chloroplast] + MGDG C36 backbone [chloroplast] | several | - | - | -
SLIME reaction | [GL0501] MGDG(18:2(9Z,12Z)_18:3(9Z,12Z,15Z)) [chloroplastMembrane] → FA 18:2(9Z,12Z) chain [chloroplast] + FA 18:3(9Z,12Z,15Z) chain [chloroplast] + MGDG C36 backbone [chloroplast] | several | - | - | -
SLIME reaction | [GL0501] MGDG(18:3(9Z,12Z,15Z)/18:3(9Z,12Z,15Z)) [chloroplastMembrane] → 2 FA 18:3(9Z,12Z,15Z) chain [chloroplast] + MGDG C36 backbone [chloroplast] | several | - | - | -
SLIME reaction | [GL0501] MGDG(16:0/18:2(9Z,12Z)), eukaryotic [chloroplastMembrane] → FA 16:0 chain [chloroplast] + FA 18:2(9Z,12Z) chain [chloroplast] + MGDG C34 backbone [chloroplast] | several | - | - | -
SLIME reaction | [GL0501] MGDG(16:0/18:3(9Z,12Z,15Z)), eukaryotic [chloroplastMembrane] → FA 16:0 chain [chloroplast] + FA 18:3(9Z,12Z,15Z) chain [chloroplast] + MGDG C34 backbone [chloroplast] | several | - | - | -
SLIME reaction | [GL0501] MGDG(18:1(9Z)/16:0), prokaryotic [chloroplastMembrane] → FA 16:0 chain [chloroplast] + FA 18:1(9Z) chain [chloroplast] + MGDG C34 backbone [chloroplast] | several | - | - | -
SLIME reaction | [GL0501] MGDG(18:1(9Z)/16:1(7Z)), prokaryotic [chloroplastMembrane] → FA 16:1(7Z) chain [chloroplast] + FA 18:1(9Z) chain [chloroplast] + MGDG C34 backbone [chloroplast] | several | - | - | -
SLIME reaction | [GL0501] MGDG(18:0/16:2(7Z,10Z)), prokaryotic [chloroplastMembrane] → FA 16:2(7Z,10Z) chain [chloroplast] + FA 18:0 chain [chloroplast] + MGDG C34 backbone [chloroplast] | several | - | - | -
SLIME reaction | [GL0501] MGDG(18:2(9Z,12Z)/16:1(7Z)), prokaryotic [chloroplastMembrane] → FA 16:1(7Z) chain [chloroplast] + FA 18:2(9Z,12Z) chain [chloroplast] + MGDG C34 backbone [chloroplast] | several | - | - | -
SLIME reaction | [GL0501] MGDG(18:1(9Z)/16:2(7Z,10Z)), prokaryotic [chloroplastMembrane] → FA 16:2(7Z,10Z) chain [chloroplast] + FA 18:1(9Z) chain [chloroplast] + MGDG C34 backbone [chloroplast] | several | - | - | -
SLIME reaction | [GL0501] MGDG(18:0/16:3(7Z,10Z,13Z)), prokaryotic [chloroplastMembrane] → FA 16:3(7Z,10Z,13Z) chain [chloroplast] + FA 18:0 chain [chloroplast] + MGDG C34 backbone [chloroplast] | several | - | - | -
SLIME reaction | [GL0501] MGDG(18:2(9Z,12Z)/16:2(7Z,10Z)), prokaryotic [chloroplastMembrane] → FA 16:2(7Z,10Z) chain [chloroplast] + FA 18:2(9Z,12Z) chain [chloroplast] + MGDG C34 backbone [chloroplast] | several | - | - | -
SLIME reaction | [GL0501] MGDG(18:1(9Z)/16:3(7Z,10Z,13Z)), prokaryotic [chloroplastMembrane] → FA 16:3(7Z,10Z,13Z) chain [chloroplast] + FA 18:1(9Z) chain [chloroplast] + MGDG C34 backbone [chloroplast] | several | - | - | -
SLIME reaction | [GL0501] MGDG(18:2(9Z,12Z)/16:3(7Z,10Z,13Z)), prokaryotic [chloroplastMembrane] → FA 16:3(7Z,10Z,13Z) chain [chloroplast] + FA 18:2(9Z,12Z) chain [chloroplast] + MGDG C34 backbone [chloroplast] | several | - | - | -
SLIME reaction | [GL0501] MGDG(18:3(9Z,12Z,15Z)/16:2(7Z,10Z)), prokaryotic [chloroplastMembrane] → FA 16:2(7Z,10Z) chain [chloroplast] + FA 18:3(9Z,12Z,15Z) chain [chloroplast] + MGDG C34 backbone [chloroplast] | several | - | - | -
SLIME reaction | [GL0501] MGDG(18:3(9Z,12Z,15Z)/16:3(7Z,10Z,13Z)), prokaryotic [chloroplastMembrane] → FA 16:3(7Z,10Z,13Z) chain [chloroplast] + FA 18:3(9Z,12Z,15Z) chain [chloroplast] + MGDG C34 backbone [chloroplast] | several | - | - | -
SLIME reaction | [GL0401] MGMG(0:0/16:2(7Z,10Z)) → FA 16:2(7Z,10Z) chain + MGMG backbone | chloroplast | - | - | -
SLIME reaction | [GL0401] MGMG(0:0/16:3(7Z,10Z,13Z)) → FA 16:3(7Z,10Z,13Z) chain + MGMG backbone | chloroplast | - | - | -
SLIME reaction | [GL0401] MGMG(0:0/18:2(9Z,12Z)) → FA 18:2(9Z,12Z) chain + MGMG backbone | chloroplast | - | - | -
SLIME reaction | [GL0401] MGMG(0:0/18:3(9Z,12Z,15Z)) → FA 18:3(9Z,12Z,15Z) chain + MGMG backbone | chloroplast | - | - | -
SLIME reaction | [GP1001] PA(16:0/16:0) [chloroplastMembrane] → 2 FA 16:0 chain [chloroplast] + PA backbone [chloroplast] | several | - | - | -
SLIME reaction | [GP1001] PA(18:1(9Z)_18:2(9Z,12Z)) [chloroplastMembrane] → FA 18:1(9Z) chain [chloroplast] + FA 18:2(9Z,12Z) chain [chloroplast] + PA backbone [chloroplast] | several | - | - | -
SLIME reaction | [GP1001] PA(18:2(9Z,12Z)/18:2(9Z,12Z)) [chloroplastMembrane] → 2 FA 18:2(9Z,12Z) chain [chloroplast] + PA backbone [chloroplast] | several | - | - | -